AGORA2 Escherichia coli 900105 10e: Methionine and cysteine metabolism
Organism: Escherichia coli 900105 10e
28 reactions and 38 genes.

1. Methyltransferase, EC 2.1.1.-
   5 Methyltetrahydropteroyltri L glutamate + S-Adenosyl-L-homocysteine + proton <-> S-Adenosyl-L-methionine + Tetrahydropteroyltri L glutamate  (cytosol)
   Genes: EC900105_RS17155

2. S-adenosyl-L-methionine:S-adenosyl-L-methionine 3-amino-3-carboxypropyltransferase
   3 S-Adenosyl-L-methionine <-> 3 5-Methylthioadenosine + 4 proton + Nicotianamine  (cytosol)
   Genes: EC900105_RS01335

3. S-adenosylhomocysteine nucleosidase reversible, EC 3.2.2.9
   S-Adenosyl-L-homocysteine + Water <-> Adenine + S-Ribosyl-L-homocysteine  (cytosol)
   Genes: EC900105_RS20440 and EC900105_RS20440

4. S-ribosylhomocysteine cleavage enzyme, EC 4.4.1.21
   S-Ribosyl-L-homocysteine -> 4,5-dihydroxy-2,3-pentanedione + L-homocysteine  (cytosol)
   Genes: WP_001130207.1 or EC900105_RS12190

5. Cystathionine Beta-Synthase, EC 4.2.1.22
   L-homocysteine + L-serine -> L-cystathionine + Water  (cytosol)
   Genes: 869695.4.5501_7.peg or 869695.4.5507_5.peg

6. cystathionine b-lyase, EC 4.4.1.8
   L-cystathionine + Water -> L-homocysteine + Ammonium + Pyruvate  (cytosol)
   Genes: 869695.4.2639_18.peg

7. Methionine Synthase, EC 2.1.1.13
   5-Methyltetrahydrofolate + L-homocysteine -> proton + L-methionine + 5,6,7,8-Tetrahydrofolate  (cytosol)
   Genes: 869695.4.1550.peg

8. Methionine Adenosyltransferase, EC 2.5.1.6
   ATP + Water + L-methionine -> S-Adenosyl-L-methionine + hydrogenphosphate + Diphosphate  (cytosol)
   Genes: EC900105_RS13595 or EC900105_RS30565

9. methionine g lyase, EC 4.4.1.11
   Water + L-methionine -> 2-Oxobutanoate + Methanethiol + Ammonium  (cytosol)
   Genes: EC900105_RS08910

10. O-succinylhomoserine lyase (elimination), reversible, EC 4.2.99.9
   Water + O-Succinyl-L-homoserine <-> 2-Oxobutanoate + proton + Ammonium + Succinate  (cytosol)
   Genes: WP_001341952.1 or EC900105_RS16575

11. O-succinylhomoserine lyase reversible, EC 4.2.99.9
   L-cysteine + O-Succinyl-L-homoserine <-> L-cystathionine + proton + Succinate  (cytosol)
   Genes: EC900105_RS16575 or WP_001341952.1

12. L-methionine methanethiol-lyase
   L-methionine <-> 2-Aminobut-2-enoate + Methanethiol  (cytosol)
   Genes: EC900105_RS08910

13. L-methionine-S-oxide reductase, reversible, EC 1.8.4.13, 1.8.4.14
   L-Methionine Sulfoxide + Reduced thioredoxin <-> Water + L-methionine + Oxidized thioredoxin  (cytosol)
   Genes: EC900105_RS09830

14. cysteine synthase (Thiosulfate), EC 2.5.1.47
   O-Acetyl-L-serine + Reduced thioredoxin + thiosulfate(2-) <-> Acetate + L-cysteine + proton + Sulfite + Oxidized thioredoxin  (cytosol)
   Genes: EC900105_RS01335

15. Cysteine Desulfhydrase, EC 4.4.1.1
   L-cysteine + Water -> Hydrogen sulfide + Ammonium + Pyruvate  (cytosol)
   Genes: WP_001341873.1 or EC900105_RS13965

16. cysteine synthase, EC 2.5.1.47
   O-Acetyl-L-serine + Hydrogen sulfide -> Acetate + L-cysteine + proton  (cytosol)
   Genes: 869695.4.5501_7.peg or 869695.4.5507_5.peg

17. Cysteine Transaminase, EC 2.6.1.1, 2.6.1.3
   2-Oxoglutarate + L-cysteine <-> L-glutamate + 3-mercaptopyruvate  (cytosol)
   Genes: WP_000612044.1

18. 2-keto-4-methylthiobutyrate transamination, EC 2.6.1.5, 2.6.1.57
   2-keto-4-methylthiobutyrate + L-glutamate -> 2-Oxoglutarate + L-methionine  (cytosol)
   Genes: EC900105_RS25655

19. 3-Mercaptopyruvate:Cyanide Sulfurtransferase, EC 2.8.1.2
   3-mercaptopyruvate + Sulfite -> Pyruvate + thiosulfate(2-)  (cytosol)
   Genes: EC900105_RS23070 or WP_000951213.1

20. 3-sulfolactate bisulfite-lyase
   3-Sulfolactate <-> proton + Pyruvate + Sulfite  (cytosol)
   Genes: EC900105_RS05735 or WP_001237796.1

21. 3-Mercaptolactate:NAD+ Oxidoreductase, EC 1.1.1.27
   3-Mercaptolactate + Nicotinamide adenine dinucleotide <-> proton + 3-mercaptopyruvate + Nicotinamide adenine dinucleotide - reduced  (cytosol)
   Genes: EC900105_RS18350

22. 3-Mercaptopyruvate Sulfurtransferase, EC 2.8.1.2
   hydrogen cyanide + 3-mercaptopyruvate -> proton + Pyruvate + thiocyanate  (cytosol)
   Genes: WP_000951213.1 or EC900105_RS23070

23. O-Acetyl-L-homoserine succinate-lyase (adding cysteine), EC 2.5.1.48
   O-Acetyl-L-homoserine + L-cysteine -> Acetate + L-cystathionine + proton  (cytosol)
   Genes: 869695.4.2062.peg

24. 5 methyltetrahydropteroyltriglutamate homocysteine S methyltransferase, EC 2.1.1.14
   5 Methyltetrahydropteroyltri L glutamate + L-homocysteine -> L-methionine + Tetrahydropteroyltri L glutamate  (cytosol)
   Genes: 869695.4.1935_18.peg

25. homoserine O-succinyltransferase, EC 2.3.1.46
   L-homoserine + Succinyl-CoA -> Coenzyme A + O-Succinyl-L-homoserine  (cytosol)
   Genes: 869695.4.1558.peg

26. RE3009C
   Phosphoadenosine phosphosulfate + Reduced thioredoxin -> 2 proton + adenosine 3,5-bismonophosphate(4-) + Sulfite + Oxidized thioredoxin  (cytosol)
   Genes: (unknown gene and EC900105_RS12600) or (WP_000213028.1 or WP_000526492.1)

27. Serine acetyltransferase (EC 2.3.1.30)
   Acetyl-CoA + L-serine -> O-Acetyl-L-serine + Coenzyme A  (cytosol)
   Genes: 869695.4.1692_1.peg or 869695.4.3822_1.peg or 869695.4.4412_1.peg

28. L-Serine Ammonia-Lyase Ec:4.3.1.17
   L-serine -> Ammonium + Pyruvate  (cytosol)
   Genes: WP_000624298.1 or WP_000622115.1 or ((EC900105_RS06710 or EC900105_RS14440 or EC900105_RS12775) and (EC900105_RS06710 or EC900105_RS12775 or EC900105_RS14440))